KBase model GCF_000186265.1: Transport, Inner Membrane
Organism: Cellulophaga algicola DSM 14237
7 reactions and 14 genes.
The model file names no subsystems; reactions are grouped by the subsystem or pathway that their identifiers have in BiGG, VMH, KEGG or MetaCyc, so a group may be only a fragment of its pathway.

1. Cob(1)alamin transport via ABC system (rxn10147_c0), EC 3.6.3.33
   H2O [cytosol] + ATP [cytosol] + Cbl [extracellular space] → ADP [cytosol] + Phosphate [cytosol] + H+ [cytosol] + Cbl [cytosol]
   Genes: CELAL_RS00340 and CELAL_RS00345

2. Na+/glutamate symport (rxn05298_c0)
   L-Glutamate [extracellular space] + Na+ [extracellular space] ⇌ L-Glutamate [cytosol] + Na+ [cytosol]
   Genes: CELAL_RS18965

3. arginine/ornithine antiporter (rxn10131_c0)
   L-Arginine [extracellular space] + Ornithine [cytosol] ⇌ L-Arginine [cytosol] + Ornithine [extracellular space]
   Genes: CELAL_RS07970

4. D-xylose transport in via proton symport (rxn05671_c0)
   H+ [extracellular space] + Xylose [extracellular space] ⇌ H+ [cytosol] + Xylose [cytosol]
   Genes: CELAL_RS02110 and CELAL_RS04200 and CELAL_RS12190

5. manganese transport in via proton symport (rxn05618_c0), EC 2.A.55.-.-
   Mn2+ [extracellular space] + H+ [extracellular space] → Mn2+ [cytosol] + H+ [cytosol]
   Genes: CELAL_RS14095 and CELAL_RS08795 and CELAL_RS18205

6. monosaccharide-transporting ATPase (rxn05160_c0), EC 3.6.3.17
   H2O [cytosol] + ATP [cytosol] + D-Ribose [extracellular space] → ADP [cytosol] + Phosphate [cytosol] + H+ [cytosol] + D-Ribose [cytosol]
   Genes: CELAL_RS12890 and CELAL_RS12885

7. L-rhamnose transport via proton symport (rxn05646_c0)
   H+ [extracellular space] + L-Rhamnose [extracellular space] ⇌ H+ [cytosol] + L-Rhamnose [cytosol]
   Genes: CELAL_RS02055 and CELAL_RS12495